Path2Models BMID000000142035: Porphyrin and chlorophyll metabolism
Organism: Cellulosilyticum lentocellum (strain ATCC 49066 / DSM 5427 / NCIMB 11756 / RHM5)
37 reactions and 46 genes.
The model assigns no subsystems; reactions are grouped by the KEGG pathway of their KEGG reaction, so a group may be only a fragment of its pathway. Arrows are two-way because the pipeline did not curate directions.

- H2O + 4 porphobilinogen(1-) <-> 4 NH4(+) + preuroporphyrinogen(8-) in the intracellular. porphobilinogen:(4-[2-carboxyethyl]-3-[carboxymethyl]pyrrol-2-yl)methyltransferase (hydrolysing) (EC 2.5.1.61, 4.2.1.24, 4.3.1.8), encoded by Clole_3656. KEGG R00084.
- H2O + uroporphyrinogen III(8-) <-> preuroporphyrinogen(8-) in the intracellular. Hydroxymethylbilane hydro-lyase(cyclizing) (EC 4.2.1.75), encoded by Clole_3655. KEGG R03165.
- H(+) + 2 H2O + porphobilinogen(1-) <-> 2 5-aminolevulinate in the intracellular. 5-aminolevulinate hydro-lyase (adding 5-aminolevulinate and cyclizing; porphobilinogen-forming) (EC 4.2.1.24), encoded by Clole_3654 or MetaCyc_GIWK_3798_MONOMER. KEGG R00036.
- 5-aminolevulinate <-> (S)-4-amino-5-oxopentanoic acid zwitterion in the intracellular. (S)-4-Amino-5-oxopentanoate 4,5-aminomutase (EC 5.4.3.8), encoded by Clole_3653 or MetaCyc_GIWK_3797_MONOMER. KEGG R02272.
- H(+) + NADPH + L-glutamyl-tRNA(Glu) <-> (S)-4-amino-5-oxopentanoic acid zwitterion + NADP(+) + tRNA(Glu) in the intracellular. L-glutamate-semialdehyde: NADP+ oxidoreductase(L-glutamyl-tRNA(Glu)-forming) (EC 1.2.1.70), encoded by Clole_3657 or MetaCyc_GIWK_3801_MONOMER. KEGG R04109.
- ATP + L-glutamate + tRNA(Glu) <-> diphosphate(3-) + AMP + L-glutamyl-tRNA(Glu) in the intracellular. L-glutamate:tRNA(Glu) ligase (AMP-forming) (EC 6.1.1.17, 6.1.1.24), encoded by Clole_1401 or MetaCyc_GIWK_1503_MONOMER. KEGG R05578.
- H(+) + GTP + adenosylcobinamide phosphate(1-) <-> diphosphate(3-) + adenosylcobinamide-GDP in the intracellular. R05222 (EC 2.7.7.62), encoded by Clole_3417 or MetaCyc_GIWK_3561_MONOMER. KEGG R05222.
- H(+) + GMP(3-) + adenosylcobalamin <-> adenosylcobinamide-GDP + alpha-ribazole in the intracellular. R05223 (EC 2.7.8.26), encoded by Clole_3416 or MetaCyc_GIWK_3560_MONOMER. KEGG R05223.
- alpha-ribazole + phosphate <-> alpha-ribazole 5'-phosphate(2-) + H2O in the intracellular. R04594 (EC 3.1.3.73), encoded by Clole_1807 or MetaCyc_GIWK_1911_MONOMER. KEGG R04594.
- H(+) + alpha-ribazole 5'-phosphate(2-) + nicotinate <-> 5,6-dimethylbenzimidazole + nicotinate beta-D-ribonucleotide in the intracellular. Nicotinate-nucleotide:dimethylbenzimidazole phospho-D-ribosyltransferase (EC 2.4.2.21), encoded by Clole_3418 or MetaCyc_GIWK_3562_MONOMER. KEGG R04148.
- H(+) + 2 H(+) + siroheme <-> Fe(2+) + sirohydrochlorin in the intracellular. S-Adenosyl-L-methionine:uroporphyrin-III C-methyltransferase (EC 4.99.1.4), encoded by Clole_1808 or MetaCyc_GIWK_1912_MONOMER. KEGG R02864.
- 4 H(+) + 4 Fe(2+) + dioxygen <-> 4 Fe(3+) + 2 H2O in the intracellular. Fe(II):oxygen oxidoreductase (EC 1.16.3.1), encoded by Clole_1992. KEGG R00078.
- 2 H(+) + heme b <-> Fe(2+) + Protoporphyrin in the intracellular. protoheme ferro-lyase (protoporphyrin-forming) (EC 4.99.1.1), no gene assigned. KEGG R00310.
- Protoporphyrin + 3 Menaquinol <-> protoporphyrinogen(2-) + 3 Menaquinone in the intracellular. protoporphyrinogen IX:menaquinone oxidoreductase (EC 1.3.5.3), encoded by Clole_0035. KEGG R09489.
- 2 CO(2) + 2 5'-deoxyadenosine + protoporphyrinogen(2-) + 2 L-methionine zwitterion <-> 2 S-adenosyl-L-methionine + coproporphyrinogen III(4-) in the intracellular. coproporphyrinogen-III:S-adenosyl-L-methionine oxidoreductase(decarboxylating) (EC 1.3.99.22), encoded by Clole_2126 or Clole_2541 or MetaCyc_GIWK_2232_MONOMER or MetaCyc_GIWK_2652_MONOMER. KEGG R06895.
- H(+) + 2 S-adenosyl-L-homocysteine + dihydrosirohydrochlorin <-> 2 S-adenosyl-L-methionine + uroporphyrinogen III(8-) in the intracellular. S-adenosyl-L-methionine:uroporphyrin-III C-methyltransferase (EC 2.1.1.107), encoded by Clole_3655. KEGG R03194.
- H(+) + precorrin-5(8-) + S-adenosyl-L-homocysteine <-> precorrin-4(8-) + S-adenosyl-L-methionine in the intracellular. S-adenosyl-L-methionine:precorrin-4 C11 methyltransferase (EC 2.1.1.133), encoded by MetaCyc_GIWK_3799_MONOMER. KEGG R05181.
- 4 H(+) + uroporphyrinogen III(8-) <-> 4 CO(2) + coproporphyrinogen III(4-) in the intracellular. Uroporphyrinogen-III carboxy-lyase (EC 4.1.1.37), no gene assigned. KEGG R03197.
- H(+) + O-phosphonato-L-threonine(2-) <-> CO(2) + (R)-1-ammoniopropan-2-yl phosphate(1-) in the intracellular. L-threonine-O-3-phosphate carboxy-lyase (EC 4.1.1.81), encoded by Clole_3422. KEGG R06530.
- H(+) + ADP + adenosylcobinamide phosphate(1-) + phosphate <-> (R)-1-ammoniopropan-2-yl phosphate(1-) + ATP + adenosylcobyrate in the intracellular. adenosylcobyric acid:(R)-1-aminopropan-2-yl phosphate ligase (EC 6.3.1.10), encoded by Clole_3423 or MetaCyc_GIWK_3567_MONOMER. KEGG R06529.
- 4 H(+) + 4 ADP + adenosylcobyrate + 4 L-glutamate + 4 phosphate <-> adenosylcob(III)yrinate a,c-diamide + 4 H2O + 4 ATP + 4 L-glutamine zwitterion in the intracellular. R05225 (EC 6.3.5.10), encoded by Clole_3425 or MetaCyc_GIWK_3569_MONOMER. KEGG R05225.
- H(+) + ATP + Cob(I)yrinate a,c diamide <-> adenosylcob(III)yrinate a,c-diamide + triphosphate(4-) in the intracellular. ATP:cob(I)yrinic acid-a,c-diamide Cobeta-adenosyltransferase (EC 2.5.1.17), encoded by Clole_2957. KEGG R05220.
- H(+) + cob(I)inamide + ATP <-> triphosphate(4-) + adenosylcobinamide in the intracellular. ATP:cobinamide Cobeta-adenosyltransferase (EC 2.5.1.17), encoded by Clole_2957 or MetaCyc_GIWK_3071_MONOMER. KEGG R07268.
- H(+) + ADP + adenosylcobinamide phosphate(1-) <-> ATP + adenosylcobinamide in the intracellular. R05221 (EC 2.7.1.156), encoded by Clole_3417. KEGG R05221.
- H(+) + GTP + adenosylcobinamide <-> H(+) + GDP(2-) + adenosylcobinamide phosphate(1-) in the intracellular. R06558 (EC 2.7.1.156), encoded by Clole_3417. KEGG R06558.
- H(+) + adenosylcobinamide + ADP + phosphate <-> (2R)-2-hydroxypropylammonium + ATP + adenosylcobyrate in the intracellular. adenosylcobyric acid:(R)-1-aminopropan-2-ol ligase (ADP-forming) (EC 6.3.1.10), encoded by Clole_3423. KEGG R07302.
- H2O + adenosylcobinamide <-> (2R)-2-hydroxypropylammonium + adenosylcobyrate in the intracellular. adenosylcobinamide amidohydrolase (EC 3.5.1.90), encoded by Clole_3423. KEGG R05226.
- H(+) + ATP + cob(I)alamin <-> triphosphate(4-) + adenosylcobalamin in the intracellular. ATP:cob(I)alamin Co-beta-adenosyltransferase (EC 2.5.1.17), encoded by Clole_4086 or MetaCyc_GIWK_3071_MONOMER or MetaCyc_GIWK_4230_MONOMER. KEGG R01492.
- 2 H2O + 2 ATP + 2 L-glutamine zwitterion + hydrogenobyrinate <-> 2 H(+) + 2 ADP + 2 L-glutamate + 2 phosphate + hydrogenobyrinate a,c-diamide in the intracellular. R05224 (EC 6.3.5.9), encoded by Clole_3424 or MetaCyc_GIWK_799_MONOMER or MetaCyc_GIWK_912_MONOMER or MetaCyc_GIWK_2456_MONOMER or MetaCyc_GIWK_2547_MONOMER or MetaCyc_GIWK_3568_MONOMER or MetaCyc_GIWK_4408_MONOMER. KEGG R05224.
- 2 H(+) + 2 ADP + 2 L-glutamate + 2 phosphate + cob(II)yrinic acid a,c diamide(4-) <-> cob(II)yrinate(6-) + 2 H2O + 2 ATP + 2 L-glutamine zwitterion in the intracellular. cobyrinate:L-glutamine amido-ligase (ADP-forming) (EC 6.3.5.11), encoded by Clole_3424. KEGG R05815.
- H2O + ATP + Co(2+) + hydrogenobyrinate a,c-diamide <-> 3 H(+) + ADP + phosphate + cob(II)yrinic acid a,c diamide(4-) in the intracellular. hydrogenobyrinic-acid-a,c-diamide:cobalt cobalt-ligase (ADP-forming) (EC 6.6.1.2), no gene assigned. KEGG R05227.
- 2 H(+) + dioxygen + coproporphyrinogen III(4-) <-> 2 CO(2) + 2 H2O + protoporphyrinogen(2-) in the intracellular. Coproporphyrinogen:oxygen oxidoreductase(decarboxylating) (EC 1.3.3.3), encoded by Clole_2126 or Clole_2541. KEGG R03220.
- 3 hydrogen peroxide + Protoporphyrin <-> protoporphyrinogen(2-) + 3 dioxygen in the intracellular. protoporphyrinogen-IX:oxygen oxidoreductase (EC 1.3.3.4), encoded by Clole_0035. KEGG R03222.
- H2O + ATP + Mg(2+) + Protoporphyrin <-> 3 H(+) + ADP + phosphate + Mg-protoporphyrin in the intracellular. Magnesium-protoporphyrin IX chelatase (EC 6.6.1.1), encoded by MetaCyc_GIWK_2429_MONOMER. KEGG R03877.
- H(+) + NADH(2-) + sirohydrochlorin <-> NAD(+) + dihydrosirohydrochlorin in the intracellular. S-Adenosyl-L-methionine:uroporphyrin-III C-methyltransferase (EC 1.3.1.76, 2.1.1.107), encoded by Clole_1808. KEGG R03947.
- H(+) + cobalt-sirohydrochlorin <-> Co(2+) + sirohydrochlorin in the intracellular. sirohydrochlorin cobalt-lyase (EC 4.99.1.3), encoded by Clole_3658 or MetaCyc_GIWK_3802_MONOMER. KEGG R05807.
- H(+) + precorrin-8X(7-) <-> hydrogenobyrinate in the intracellular. Precorrin 8X 11,12-methylmutase (EC 5.4.1.2), no gene assigned. KEGG R05177.

Genes: Clole_2126, Clole_2541, MetaCyc_GIWK_2232_MONOMER, MetaCyc_GIWK_2652_MONOMER, Clole_1992, Clole_3655, Clole_3656, Clole_3654, MetaCyc_GIWK_3798_MONOMER, Clole_3653, MetaCyc_GIWK_3797_MONOMER, Clole_3657, MetaCyc_GIWK_3801_MONOMER, Clole_1401, MetaCyc_GIWK_1503_MONOMER, Clole_1808, MetaCyc_GIWK_1912_MONOMER, Clole_3658, MetaCyc_GIWK_3802_MONOMER, Clole_3424, MetaCyc_GIWK_799_MONOMER, MetaCyc_GIWK_912_MONOMER, MetaCyc_GIWK_2456_MONOMER, MetaCyc_GIWK_2547_MONOMER, MetaCyc_GIWK_3568_MONOMER, MetaCyc_GIWK_4408_MONOMER, Clole_2957, Clole_3425, MetaCyc_GIWK_3569_MONOMER, MetaCyc_GIWK_3071_MONOMER, Clole_3417, Clole_4086, MetaCyc_GIWK_4230_MONOMER, MetaCyc_GIWK_3561_MONOMER, Clole_3422, Clole_3416, MetaCyc_GIWK_3560_MONOMER, Clole_1807, MetaCyc_GIWK_1911_MONOMER, Clole_3418, MetaCyc_GIWK_3562_MONOMER, Clole_3423, MetaCyc_GIWK_3567_MONOMER, Clole_0035, MetaCyc_GIWK_3799_MONOMER, MetaCyc_GIWK_2429_MONOMER